One subsystem of bin14.mdl (vicru93/Community-scale-metabolic-modelling-in-AD), a genome-scale metabolic model of an organism or community that the file does not name: 19 reactions and 41 genes.
The model file names no subsystems; reactions are grouped by the subsystem or pathway that their identifiers have in BiGG, VMH, KEGG or MetaCyc, so a group may be only a fragment of its pathway.

reaction | equation | compartment | EC | gene rule | PMID
acetyl-CoA:L-serine O-acetyltransferase | Acetyl-CoA + L-Serine → CoA + O-Acetyl-L-serine | cytosol | 2.3.1.30 | Caproiciproducens_faecalis.CDS.2836_mRNA and Caproiciproducens_faecalis.CDS.2836 | -
O3-acetyl-L-serine:hydrogen-sulfide 2-amino-2-carboxyethyltransferase | H2S + O-Acetyl-L-serine → Acetate + L-Cysteine | cytosol | 2.5.1.47, 2.5.1.65 | Caproiciproducens_faecalis.CDS.2746_mRNA and Caproiciproducens_faecalis.CDS.324 and Caproiciproducens_faecalis.CDS.2746 and Caproiciproducens_faecalis.CDS.324_mRNA | -
L-Cysteine:2-oxoglutarate aminotransferase | 2-Oxoglutarate + L-Cysteine ⇌ L-Glutamate + Mercaptopyruvate | cytosol | 2.6.1.3, 2.6.1.1 | Caproiciproducens_faecalis.CDS.1864 and Caproiciproducens_faecalis.CDS.2849 and Caproiciproducens_faecalis.CDS.1864_mRNA and Caproiciproducens_faecalis.CDS.2981_mRNA and Caproiciproducens_faecalis.CDS.2981 | -
L-Cysteate:2-oxoglutarate aminotransferase | 2-Oxoglutarate + L-Cysteate ⇌ L-Glutamate + 3-Sulfopyruvate | cytosol | 2.6.1.1 | Caproiciproducens_faecalis.CDS.1864 and Caproiciproducens_faecalis.CDS.2849 and Caproiciproducens_faecalis.CDS.1864_mRNA and Caproiciproducens_faecalis.CDS.2981_mRNA and Caproiciproducens_faecalis.CDS.2981 | -
O-Succinyl-L-homoserine succinate-lyase (adding cysteine) | L-Cysteine + O-Succinyl-L-homoserine → Succinate + H+ + (2R)-2-azaniumyl-4-{[(2R)-2-azaniumyl-2-carboxylatoethyl]sulfanyl}butanoate | cytosol | 4.2.99.9, 2.5.1.48 | Caproiciproducens_faecalis.CDS.286 and Caproiciproducens_faecalis.CDS.817 | -
S-Adenosyl-L-homocysteine homocysteinylribohydrolase | H2O + S-Adenosyl-homocysteine ⇌ Adenine + S-Ribosylhomocysteine | cytosol | 3.2.2.9 | Caproiciproducens_faecalis.CDS.1757 | -
Methylthioadenosine methylthioribohydrolase | H2O + 5-Methylthioadenosine ⇌ Adenine + 5-Methylthio-D-ribose | cytosol | 3.2.2.16, 3.2.2.9 | Caproiciproducens_faecalis.CDS.1757 | -
ATP:S5-methyl-5-thio-D-ribose 1-phosphotransferase | ATP + 5-Methylthio-D-ribose → ADP + H+ + methylthioribose-1-phosphate | cytosol | 2.7.1.100 | Caproiciproducens_faecalis.CDS.3197_mRNA and Caproiciproducens_faecalis.CDS.3197 | -
S-(5-deoxy-D-ribos-5-yl)-L-homocysteine homocysteine-lyase[(4S)-4,5-dihydroxypentan-2,3-dione-forming] | S-Ribosylhomocysteine → Homocysteine + N-(3-Oxododecanoyl)homoserine lactone | cytosol | 4.4.1.21 | Caproiciproducens_faecalis.CDS.292 | -
5-Methyltetrahydrofolate:L-homocysteine S-methyltransferase | Homocysteine + 5-Methyltetrahydrofolate ⇌ L-Methionine + Tetrahydrofolate | cytosol | 2.1.1.13 | (Caproiciproducens_faecalis.CDS.1666 and Caproiciproducens_faecalis.CDS.2515 and Caproiciproducens_faecalis.CDS.2515_mRNA and Caproiciproducens_faecalis.CDS.1666_mRNA) or (Caproiciproducens_faecalis.CDS.3572_mRNA and Caproiciproducens_faecalis.CDS.3572) | -
ATP:L-methionine S-adenosyltransferase | H2O + ATP + L-Methionine → Phosphate + PPi + S-Adenosyl-L-methionine + H+ | cytosol | 2.5.1.6 | Caproiciproducens_faecalis.CDS.396_mRNA and Caproiciproducens_faecalis.CDS.343 and Caproiciproducens_faecalis.CDS.675 and Caproiciproducens_faecalis.CDS.396 and Caproiciproducens_faecalis.CDS.343_mRNA and Caproiciproducens_faecalis.CDS.675_mRNA | -
S-adenosyl-L-methionine carboxy-lyase [(5-deoxy-5-adenosyl)(3-aminopropyl)methylsulfonium-forming] | S-Adenosyl-L-methionine + H+ → CO2 + S-Adenosylmethioninamine | cytosol | 4.1.1.50 | Caproiciproducens_faecalis.CDS.3142 | -
S-Adenosylmethioninamine:putrescine 3-aminopropyltransferase | Putrescine + S-Adenosylmethioninamine → H+ + 5-Methylthioadenosine + Spermidine | cytosol | 2.5.1.16 | Caproiciproducens_faecalis.CDS.493_mRNA and Caproiciproducens_faecalis.CDS.1259_mRNA and Caproiciproducens_faecalis.CDS.493 and Caproiciproducens_faecalis.CDS.1260 and Caproiciproducens_faecalis.CDS.1260_mRNA and Caproiciproducens_faecalis.CDS.1259 | -
S-adenosyl-L-methionine methylthioadenosine-lyase (1-aminocyclopropane-1-carboxylate-forming) | H+ + 5-Methylthioadenosine + 1-Aminocyclopropane-1-carboxylate → S-Adenosyl-L-methionine | cytosol | 4.4.1.14 | - | -
L-methionine:oxidized-thioredoxin S-oxidoreductase | H2O + L-Methionine + trdox ⇌ L-Methionine S-oxide + trdrd | cytosol | 1.8.4.13, 1.8.4.14 | Caproiciproducens_faecalis.CDS.170 or (Caproiciproducens_faecalis.CDS.1664 and Caproiciproducens_faecalis.CDS.1664_mRNA) | -
O-acetyl-L-homoserine acetate-lyase (L-homocysteine forming) | H2S2O3 + O-Acetyl-L-homoserine + trdrd → Acetate + H+ + Sulfite + Homocysteine + trdox | cytosol | - | Caproiciproducens_faecalis.CDS.286 and Caproiciproducens_faecalis.CDS.817 | -
O-acetyl-L-homoserine:hydrogen sulfide S-(3-amino-3-carboxypropyl)transferase | H2S + O-Acetyl-L-homoserine → Acetate + Homocysteine | cytosol | 2.5.1.49, 4.2.99.10 | Caproiciproducens_faecalis.CDS.286 and Caproiciproducens_faecalis.CDS.817 | -
Succinyl-CoA:L-homoserine O-succinyltransferase | Succinyl-CoA + L-Homoserine → CoA + O-Succinyl-L-homoserine | cytosol | 2.3.1.46 | Caproiciproducens_faecalis.CDS.1653 and Caproiciproducens_faecalis.CDS.1653_mRNA | -
O4-succinyl-L-homoserine:hydrogen sulfide S-(3-amino-3-carboxypropyl)transferase | H2S + O-Succinyl-L-homoserine → Succinate + Homocysteine | cytosol | 2.5.1.48, 2.5.1.- | Caproiciproducens_faecalis.CDS.286 and Caproiciproducens_faecalis.CDS.817 | -

Genes: Caproiciproducens_faecalis.CDS.2836_mRNA, Caproiciproducens_faecalis.CDS.2836, Caproiciproducens_faecalis.CDS.1757, Caproiciproducens_faecalis.CDS.2746_mRNA, Caproiciproducens_faecalis.CDS.324, Caproiciproducens_faecalis.CDS.2746, Caproiciproducens_faecalis.CDS.324_mRNA, Caproiciproducens_faecalis.CDS.286, Caproiciproducens_faecalis.CDS.817, Caproiciproducens_faecalis.CDS.396_mRNA, Caproiciproducens_faecalis.CDS.343, Caproiciproducens_faecalis.CDS.675, Caproiciproducens_faecalis.CDS.396, Caproiciproducens_faecalis.CDS.343_mRNA, Caproiciproducens_faecalis.CDS.675_mRNA, Caproiciproducens_faecalis.CDS.1864, Caproiciproducens_faecalis.CDS.2849, Caproiciproducens_faecalis.CDS.1864_mRNA, Caproiciproducens_faecalis.CDS.2981_mRNA, Caproiciproducens_faecalis.CDS.2981, Caproiciproducens_faecalis.CDS.3197_mRNA, Caproiciproducens_faecalis.CDS.3197, Caproiciproducens_faecalis.CDS.170, Caproiciproducens_faecalis.CDS.1664, Caproiciproducens_faecalis.CDS.1664_mRNA, Caproiciproducens_faecalis.CDS.1666, Caproiciproducens_faecalis.CDS.2515, Caproiciproducens_faecalis.CDS.2515_mRNA, Caproiciproducens_faecalis.CDS.1666_mRNA, Caproiciproducens_faecalis.CDS.3572_mRNA, Caproiciproducens_faecalis.CDS.3572, Caproiciproducens_faecalis.CDS.493_mRNA, Caproiciproducens_faecalis.CDS.1259_mRNA, Caproiciproducens_faecalis.CDS.493, Caproiciproducens_faecalis.CDS.1260, Caproiciproducens_faecalis.CDS.1260_mRNA, Caproiciproducens_faecalis.CDS.1259, Caproiciproducens_faecalis.CDS.1653, Caproiciproducens_faecalis.CDS.1653_mRNA, Caproiciproducens_faecalis.CDS.3142, Caproiciproducens_faecalis.CDS.292

Subsystem: Cysteine and methionine metabolism